miBC2022_Adlercreutzia_agrestimuris_DSM109821-draft (thh32/MiMiC2): purine nucleobases degradation II (anaerobic)
Organism: an organism or community that the file does not name
8 reactions and 12 genes.

reaction | equation | compartment | EC | gene rule | PMID
acetyl-CoA:phosphate acetyltransferase | Phosphate + Acetyl-CoA <-> CoA + Acetylphosphate | cytosol | 2.3.1.8 | NODE_3_length_287758_cov_510.490171_56238_55261 | -
ATP:acetate phosphotransferase | ATP + Acetate <-> ADP + Acetylphosphate | cytosol | 2.7.2.1 | NODE_1_length_816679_cov_539.332728_488304_487105 or NODE_3_length_287758_cov_510.490171_53931_55130 | -
5,10-methylenetetrahydrofolate:NADP+ oxidoreductase | NADP + 5-10-Methylenetetrahydrofolate <-> NADPH + 5-10-Methenyltetrahydrofolate | cytosol | 1.5.1.5 | NODE_1_length_816679_cov_539.332728_241972_241127 | -
5,10-Methenyltetrahydrofolate 5-hydrolase(decyclizing) | H2O + 5-10-Methenyltetrahydrofolate <-> H+ + 10-Formyltetrahydrofolate | cytosol | 3.5.4.9 | NODE_1_length_816679_cov_539.332728_241972_241127 | -
5,10-Methylenetetrahydrofolate:glycine hydroxymethyltransferase | H2O + Glycine + 5-10-Methylenetetrahydrofolate <-> L-Serine + Tetrahydrofolate | cytosol | 2.1.2.1 | NODE_4_length_266613_cov_517.360375_119565_120803 | -
5,10-methylenetetrahydromethanopterin:glycine hydroxymethyltransferase | L-Serine + H4MPT -> H2O + Glycine + 5,10-Methylenetetrahydromethanopterin | cytosol | 2.1.2.1 | NODE_4_length_266613_cov_517.360375_119565_120803 | -
pyruvate ferredoxin oxidoreductase | CO2 + H+ + Acetyl-CoA + 2 Reducedferredoxin <-> Pyruvate + CoA + 2 Oxidizedferredoxin | cytosol | 1.2.7.1 | (NODE_1_length_816679_cov_539.332728_41152_37604 or NODE_4_length_266613_cov_517.360375_175072_178590) and NODE_2_length_567955_cov_523.335866_20561_21733 and NODE_2_length_567955_cov_523.335866_21757_22659 | -
2-oxobutanoate:ferredoxin 2-oxidoreductase (CoA-propionylating) | CoA + 2-Oxobutyrate + 2 Oxidizedferredoxin -> CO2 + H+ + Propionyl-CoA + 2 Reducedferredoxin | cytosol | 1.2.7.7 | (NODE_1_length_816679_cov_539.332728_41152_37604 or NODE_4_length_266613_cov_517.360375_175072_178590) and NODE_2_length_567955_cov_523.335866_21835_22665 and NODE_2_length_567955_cov_523.335866_20561_21733 and NODE_3_length_287758_cov_510.490171_68494_69537 and NODE_3_length_287758_cov_510.490171_69567_70295 | -